Glycolysis / Gluconeogenesis - Campylobacter jejuni subsp. jejuni 00-2538
KEGG pathway cjeu00010
Organism: Campylobacter jejuni subsp. jejuni 00-2538 (Prokaryotes > Bacteria > Campylobacterota > Campylobacter)
Genes are placed on KEGG's reference pathway by orthology. The organism may not use every step.
Class: Metabolism > Carbohydrate metabolism

Gluconeogenesis, oxaloacetate => fructose-6P (module M00003, complete in this genome)
(1) Oxaloacetate => Phosphoenolpyruvate. ATP + Oxaloacetate <=> ADP + Phosphoenolpyruvate + CO2 (R00341, EC 4.1.1.49). Catalysed by phosphoenolpyruvate carboxykinase (ATP): N565_00942.
(2) Phosphoenolpyruvate <=> 2-Phospho-D-glycerate. 2-Phospho-D-glycerate <=> Phosphoenolpyruvate + H2O (R00658, EC 4.2.1.11). Catalysed by enolase 1/2/3: eno (N565_01700).
(3) 2-Phospho-D-glycerate <=> 3-Phospho-D-glycerate (R01518, EC 5.4.2.12). Catalysed by 2,3-bisphosphoglycerate-independent phosphoglycerate mutase: N565_00466.
(4) 3-Phospho-D-glycerate <=> 3-Phospho-D-glyceroyl phosphate. ATP + 3-Phospho-D-glycerate <=> ADP + 3-Phospho-D-glyceroyl phosphate (R01512, EC 2.7.2.3). Catalysed by phosphoglycerate kinase: pgk (N565_01439).
(5) 3-Phospho-D-glyceroyl phosphate <=> D-Glyceraldehyde 3-phosphate. D-Glyceraldehyde 3-phosphate + Orthophosphate + NAD+ <=> 3-Phospho-D-glyceroyl phosphate + NADH + H+ (R01061, EC 1.2.1.12). Catalysed by glyceraldehyde 3-phosphate dehydrogenase (phosphorylating): N565_01440.
(6) D-Glyceraldehyde 3-phosphate <=> Glycerone phosphate (R01015, EC 5.3.1.1). Catalysed by triosephosphate isomerase (TIM): N565_01438.
(7) Glycerone phosphate + D-Glyceraldehyde 3-phosphate <=> D-Fructose 1,6-bisphosphate. D-Fructose 1,6-bisphosphate <=> Glycerone phosphate + D-Glyceraldehyde 3-phosphate (R01068, EC 4.1.2.13). Catalysed by fructose-bisphosphate aldolase, class II: N565_00631.
(8) D-Fructose 1,6-bisphosphate => D-Fructose 6-phosphate. D-Fructose 1,6-bisphosphate + H2O <=> D-Fructose 6-phosphate + Orthophosphate (R00762, EC 3.1.3.11). Catalysed by fructose-1,6-bisphosphatase I: N565_00860.

Glycolysis (Embden-Meyerhof pathway), glucose => pyruvate (module M00001, partly present)
(1) alpha-D-Glucose => alpha-D-Glucose 6-phosphate. Reaction R01786 or R02189 or R09085. No gene is listed for this step.
(2) alpha-D-Glucose 6-phosphate <=> D-Fructose 6-phosphate (R13199, EC 5.3.1.9). Catalysed by glucose-6-phosphate isomerase: N565_01562.
(3) D-Fructose 6-phosphate => D-Fructose 1,6-bisphosphate. Reaction R00756 or R05805. No gene is listed for this step.
(4) D-Fructose 1,6-bisphosphate <=> Glycerone phosphate + D-Glyceraldehyde 3-phosphate. Reaction R01068 (N565_00631), as in step 7 of module M00003.
(5) Glycerone phosphate <=> D-Glyceraldehyde 3-phosphate. Reaction R01015 (N565_01438), as in step 6 of module M00003.
(6) D-Glyceraldehyde 3-phosphate <=> 3-Phospho-D-glyceroyl phosphate. Reaction R01061 (N565_01440), as in step 5 of module M00003.
(7) 3-Phospho-D-glyceroyl phosphate <=> 3-Phospho-D-glycerate. Reaction R01512 (pgk), as in step 4 of module M00003.
(8) 3-Phospho-D-glycerate <=> 2-Phospho-D-glycerate. Reaction R01518 (N565_00466), as in step 3 of module M00003.
(9) 2-Phospho-D-glycerate <=> Phosphoenolpyruvate. Reaction R00658 (eno), as in step 2 of module M00003.
(10) Phosphoenolpyruvate => Pyruvate. ATP + Pyruvate <=> ADP + Phosphoenolpyruvate (R00200, EC 2.7.1.40). Catalysed by pyruvate kinase: N565_00425.

Further reactions
* Pyruvate <=> Acetyl-CoA. 2 Reduced ferredoxin + Acetyl-CoA + CO2 + 2 H+ <=> 2 Oxidized ferredoxin + Pyruvate + CoA (R01196, EC 1.2.7.1, 1.2.7.11). Catalysed by 2-oxoglutarate/2-oxoacid ferredoxin oxidoreductase subunit alpha: N565_00570; 2-oxoglutarate/2-oxoacid ferredoxin oxidoreductase subunit beta: N565_00571; pyruvate-ferredoxin/flavodoxin oxidoreductase: N565_01507.
* alpha-D-Glucose 6-phosphate <=> beta-D-Glucose 6-phosphate (R02739, EC 5.3.1.9). Catalysed by glucose-6-phosphate isomerase: N565_01562.
* alpha-D-Glucose 6-phosphate <=> beta-D-Fructose 6-phosphate (R02740, EC 5.3.1.9). Catalysed by glucose-6-phosphate isomerase: N565_01562.
* Acetate => Acetyl-CoA. ATP + Acetate + CoA <=> AMP + Diphosphate + Acetyl-CoA (R00235, EC 6.2.1.1). Catalysed by acetyl-CoA synthetase: N565_01564.
* (S)-Lactate <=> Pyruvate. (S)-Lactate + NAD+ <=> Pyruvate + NADH + H+ (R00703, EC 1.1.1.27). Catalysed by L-lactate dehydrogenase: N565_01173.
* Ethanol <=> Acetaldehyde. Ethanol + NADP+ <=> Acetaldehyde + NADPH + H+ (R00746, EC 1.1.1.2). Catalysed by alcohol dehydrogenase (NADP+): N565_01575.
* D-Glucose 1-phosphate <=> alpha-D-Glucose 6-phosphate (R00959, EC 5.4.2.2). Catalysed by phosphomannomutase / phosphoglucomutase: N565_01444.

Modules complete in this genome
* Glycolysis, core module involving three-carbon compounds (M00002)
* Gluconeogenesis, oxaloacetate => fructose-6P (M00003)
* Pyruvate oxidation, pyruvate => acetyl-CoA (M00307)
